Lysine biosynthesis in an organism or community that the file does not name
Subsystem of AA5 (Toepfer-Lab/C7-maize-syncom), a genome-scale metabolic model of an organism or community that the file does not name. It holds 3 reactions and 3 genes.
The model file names no subsystems; reactions are grouped by the subsystem or pathway that their identifiers have in BiGG, VMH, KEGG or MetaCyc, so a group may be only a fragment of its pathway.

1. E N-acetyl-L,L-diaminopimelate aminotransferase (ADAPAT), EC 2.6.1.-
   L-Glutamate + N-Acetyl-L-2-amino-6-oxopimelate <-> 2-Oxoglutarate + N6-Acetyl-LL-2,6-diaminoheptanedioate  (cytosol)
   Genes: WP_079243979.1
   Rhea 25315, 25316; KEGG R04467; MetaNetX MNXR95434

2. N-acetyl-L,L-diaminopimelate deacetylase (DAPDA), EC 3.5.1.47
   H2O + N6-Acetyl-LL-2,6-diaminoheptanedioate <-> LL-2,6-Diaminoheptanedioate + Acetate  (cytosol)
   Genes: WP_079242007.1
   Rhea 20405, 20406; KEGG R02733; MetaNetX MNXR97140

3. Dihydrodipicolinate reductase (NADH) reversible (DHDPRx_r), EC 1.3.1.26
   2,3-Dihydrodipicolinate + H+ + NADH -> NAD+ + 2,3,4,5-Tetrahydrodipicolinate  (cytosol)
   Genes: WP_079240770.1
   MetaNetX MNXR134417